One subsystem of AGORA 1.03 Anaerococcus hydrogenalis DSM 7454, a genome-scale metabolic model of Anaerococcus hydrogenalis DSM 7454: 11 reactions and 8 genes.

1. adenylsuccinate lyase, EC 4.3.2.2
   N6-(1,2-Dicarboxyethyl)-AMP <-> AMP + Fumarate  (cytosol)

2. adenylosuccinate lyase, EC 4.3.2.2
   (S)-2-[5-Amino-1-(5-phospho-D-ribosyl)imidazole-4-carboxamido]succinate <-> 5-Amino-1-(5-Phospho-D-ribosyl)imidazole-4-carboxamide + Fumarate  (cytosol)

3. Phosphoribosylaminoimidazolecarboxamide Formyltransferase, EC 2.1.2.3
   10-Formyltetrahydrofolate + 5-Amino-1-(5-Phospho-D-ribosyl)imidazole-4-carboxamide <-> 5-Formamido-1-(5-phospho-D-ribosyl)imidazole-4-carboxamide + 5,6,7,8-Tetrahydrofolate  (cytosol)
   Genes: 561177.4.peg.1916

4. IMP Cyclohydrolase, EC 2.1.2.3, 3.5.4.10
   Water + IMP <-> 5-Formamido-1-(5-phospho-D-ribosyl)imidazole-4-carboxamide  (cytosol)
   Genes: 561177.4.peg.1916

5. Glutamine Phosphoribosyldiphosphate Amidotransferase, EC 2.4.2.14
   L-glutamine + Water + 5-Phospho-alpha-D-ribose 1-diphosphate -> L-glutamate(1-) + Diphosphate + 5-Phospho-beta-D-ribosylamine  (cytosol)
   Genes: 561177.4.peg.1330

6. phosphoribosylglycinamide synthetase
   ATP + Glycine + 5-Phospho-beta-D-ribosylamine -> ADP + N1-(5-Phospho-D-ribosyl)glycinamide + proton + hydrogenphosphate  (cytosol)
   Genes: 561177.4.peg.1333

7. phosphoribosylglycinamide formyltransferase, irreversible
   10-Formyltetrahydrofolate + N1-(5-Phospho-D-ribosyl)glycinamide -> N2-Formyl-N1-(5-phospho-D-ribosyl)glycinamide + proton + 5,6,7,8-Tetrahydrofolate  (cytosol)
   Genes: 561177.4.peg.1332

8. Phosphoribosylformylglycinamidine Synthase, EC 6.3.5.3
   ATP + N2-Formyl-N1-(5-phospho-D-ribosyl)glycinamide + L-glutamine + Water -> ADP + 2-(Formamido)-N1-(5-phospho-D-ribosyl)acetamidine + L-glutamate(1-) + proton + hydrogenphosphate  (cytosol)
   Genes: 561177.4.peg.1917

9. phosphoribosylaminoimidazole synthase, EC 6.3.3.1
   ATP + 2-(Formamido)-N1-(5-phospho-D-ribosyl)acetamidine -> ADP + 5-amino-1-(5-phospho-D-ribosyl)imidazole + 2 proton + hydrogenphosphate  (cytosol)
   Genes: 561177.4.peg.1331

10. Phosphoribosylaminoimidazole carboxylase
   5-amino-1-(5-phospho-D-ribosyl)imidazole + ATP + Bicarbonate -> 5-amino-1-(5-phospho-D-ribosyl)imidazole-4-carboxylate + ADP + proton + hydrogenphosphate  (cytosol)
   Genes: 561177.4.peg.1329

11. phosphoribosylaminoimidazolesuccinocarboxamide synthase, EC 6.3.2.6
   5-amino-1-(5-phospho-D-ribosyl)imidazole-4-carboxylate + L-aspartate(1-) + ATP -> (S)-2-[5-Amino-1-(5-phospho-D-ribosyl)imidazole-4-carboxamido]succinate + ADP + proton + hydrogenphosphate  (cytosol)
   Genes: 561177.4.peg.1328

Subsystem: Purine synthesis